Cardiolipin Biosynthesis CL(8:0/14:0/a-15:0/16:0) (SMP0230314)

Organism: Homo sapiens
Category: Metabolite Pathway / Metabolic

Description
Cardiolipin (CL) is an important component of the inner mitochondrial membrane where it constitutes about 20% of the total lipid composition. It is essential for the optimal function of numerous enzymes that are involved in mitochondrial energy metabolism (Wikipedia). Cardiolipin biosynthesis occurs mainly in the mitochondria, but there also exists an alternative synthesis route for CDP-diacylglycerol that takes place in the endoplasmic reticulum. This second route may supplement this pathway. All membrane-localized enzymes are coloured dark green in the image. First, dihydroxyacetone phosphate (or glycerone phosphate) from glycolysis is used by the cytosolic enzyme glycerol-3-phosphate dehydrogenase [NAD(+)] to synthesize sn-glycerol 3-phosphate. Second, the mitochondrial outer membrane enzyme glycerol-3-phosphate acyltransferase esterifies an acyl-group to the sn-1 position of sn-glycerol 3-phosphate to form 1-acyl-sn-glycerol 3-phosphate (lysophosphatidic acid or LPA). Third, the enzyme 1-acyl-sn-glycerol-3-phosphate acyltransferase converts LPA into phosphatidic acid (PA or 1,2-diacyl-sn-glycerol 3-phosphate) by esterifying an acyl-group to the sn-2 position of the glycerol backbone. PA is then transferred to the inner mitochondrial membrane to continue cardiolipin synthesis. Fourth, magnesium-dependent phosphatidate cytidylyltransferase catalyzes the conversion of PA into CDP-diacylglycerol. Fifth, CDP-diacylglycerol--glycerol-3-phosphate 3-phosphatidyltransferase synthesizes phosphatidylglycerophosphate (PGP). Sixth, phosphatidylglycerophosphatase and protein-tyrosine phosphatase dephosphorylates PGP to form phosphatidylglycerol (PG). Last, cardiolipin synthase catalyzes the synthesis of cardiolipin by transferring a phosphatidyl group from a second CDP-diacylglycerol to PG. It requires a divalent metal cation cofactor.

Proteins
Glycerol-3-phosphate dehydrogenase [NAD(+)], cytoplasmic (GPD1, P21695); 1-Acyl-sn-glycerol-3-phosphate acyltransferase epsilon (AGPAT5, Q9NUQ2); Phosphatidate cytidylyltransferase 2 (CDS2, O95674); CDP-diacylglycerol--glycerol-3-phosphate 3-phosphatidyltransferase, mitochondrial (PGS1, Q32NB8); Phosphatidylglycerophosphatase and protein-tyrosine phosphatase 1 (PTPMT1, Q8WUK0); Cardiolipin synthase (CRLS1, Q9UJA2); Glycerol-3-phosphate acyltransferase

Genes in the diagram
GPAM

Metabolites
Coenzyme A; Cytidine monophosphate; Cytidine triphosphate; Dihydroxyacetone phosphate; Glycerol 3-phosphate; Hydrogen Ion; LysoPA(8:0/0:0); NAD; NADH; Octanoyl-CoA; PA(8:0/14:0); PG(16:0/16:0); Phosphate; Pyrophosphate; Tetradecanoyl-CoA ; Water

Reactions among these elements
1. Dihydroxyacetone phosphate + NADH => Glycerol 3-phosphate + NAD; catalyst: Glycerol-3-phosphate dehydrogenase [NAD(+)], cytoplasmic (GPD1)
2. Octanoyl-CoA + Glycerol 3-phosphate => Coenzyme A + LysoPA(8:0/0:0); catalyst: Glycerol-3-phosphate acyltransferase (GPAM)
3. LysoPA(8:0/0:0) + Tetradecanoyl-CoA  => Coenzyme A + PA(8:0/14:0); catalyst: 1-Acyl-sn-glycerol-3-phosphate acyltransferase epsilon

References
PMID 16678169, PMID 21173190, PMID 22409430, PMID 16460752, PMID 24549054, PMID 7772607, PMID 14702039, PMID 17974005